One subsystem of Generic genome-scale metabolic model of Homo sapiens (vttresearch/Comp2GPR), a genome-scale metabolic model of Homo sapiens: 53 reactions and 55 genes.
The model file names no subsystems; reactions are grouped by the subsystem or pathway that their identifiers have in BiGG, VMH, KEGG or MetaCyc, so a group may be only a fragment of its pathway.

- H+ + NADPH + O2 + pregnenolone -> 17alpha-hydroxypregnenolone + H2O + NADP+ in the cytosol. cytochrome P450 (pregnenolone) (EC 1.14.14.19), encoded by CYP17A1. PMID 10406467.
- 17alpha-hydroxypregnenolone + 2 H+ + 2 NADPH + O2 -> acetaldehyde + dehydroepiandrosterone + 2 H2O + 2 NADP+ in the cytosol. cytochrome P450 (17alpha-hydroxypregnenolone) (EC 1.14.14.32), encoded by CYP17A1. PMID 10406467, 9536209.
- dehydroepiandrosterone + NAD+ -> 5-androstene-3,17-dione + H+ + NADH in the cytosol. dehydroepiandrosterone:NAD+ oxidoreductase (EC 1.1.1.145), encoded by HSD3B1 or HSD3B2.
- 5-androstene-3,17-dione + H+ + NAD+ -> 4-androstene-3,17-dione + NADH in the cytosol. steroid Delta-isomerase (5-androstene-3,17-dione) (EC 5.3.3.1), encoded by HSD3B1 or HSD3B2. PMID 2243100, 9536209.
- 17alpha-hydroxypregnenolone + PAPS -> 17alpha-hydroxypregnenolone sulfate + H+ + PAP in the cytosol. sulfotransferase (17alpha-hydroxypregnenolone) (EC 2.8.2.2), encoded by SULT2B1. PMID 1606923, 10049998.
- 17alpha-hydroxypregnenolone + NAD+ -> H+ + NADH + pregn-5-ene-3,20-dione-17-ol in the cytosol. 17alpha-Hydroxypregnenolone:NAD+ 3-oxidoreductase (EC 1.1.1.145), encoded by HSD3B1 or HSD3B2. PMID 2243100, 2770297, 1944309, 12832414.
- pregn-5-ene-3,20-dione-17-ol -> 17alpha-hydroxyprogesterone in the cytosol. steroid Delta-isomerase (pregn-5-ene-3,20-dione-17-ol) (EC 5.3.3.1), encoded by HSD3B1 or HSD3B2. PMID 2243100.
- H+ + NADPH + O2 + pregnenolone -> 17alpha-hydroxypregnenolone + H2O + NADP+ in the endoplasmic reticulum. cytochrome P450 (pregnenolone) (EC 1.14.14.19), encoded by CYP17A1.
- dehydroepiandrosterone + NAD+ -> 5-androstene-3,17-dione + H+ + NADH in the endoplasmic reticulum. dehydroepiandrosterone:NAD+ oxidoreductase (EC 1.1.1.145), encoded by HSD3B1 or HSD3B2.
- 5-androstene-3,17-dione + H+ + NAD+ -> 4-androstene-3,17-dione + NADH in the endoplasmic reticulum. steroid Delta-isomerase (5-androstene-3,17-dione) (EC 5.3.3.1), encoded by HSD3B1 or HSD3B2. PMID 2243100, 9536209.
- 5-alpha-dihydrotestosterone + H+ + NADPH <-> 5alpha-androstane-3alpha,17beta-diol + NADP+ in the cytosol. 3beta-Hydroxysteroid:NADP+ oxidoreductase (EC 1.1.1.50), encoded by AKR1C4. PMID 11134149, 10487690.
- androsterone sulfate + H2O <-> androsterone + H+ + sulfate in the cytosol. steroid sulfatase (androsterone sulfate) (EC 3.1.6.2), encoded by STS. PMID 2969800.
- 5-alpha-dihydrotestosterone + H+ + sulfate <-> 5alpha-dihydrotestosterone-sulfate + H2O in the cytosol. steroid sulfatase (5-alpha-dihydrotestosterone) (EC 3.1.6.2), encoded by STS. PMID 11886493.
- 5-alpha-dihydrotestosterone + NADH <-> androstenediol + H+ + NAD+ in the cytosol. 3beta-hydroxy-Delta(5)-steroid dehydrogenase (5-alpha-dihydrotestosterone) (EC 1.1.1.145), encoded by HSD3B1 or HSD3B2. PMID 11134149, 10487690.
- 5-alpha-dihydrotestosterone + NADH <-> androstenediol + H+ + NAD+ in the endoplasmic reticulum. 3beta-hydroxy-Delta(5)-steroid dehydrogenase (5-alpha-dihydrotestosterone) (EC 1.1.1.145), encoded by HSD3B1 or HSD3B2. PMID 11134149, 10487690.
- estradiol-17beta + H+ + NADPH + O2 -> 2-hydroxyestradiol-17beta + H2O + NADP+ in the cytosol. unspecific monooxygenase (estradiol-17beta) (EC 1.14.14.1), encoded by CYP3A43 or CYP2D6 or CYP3A5 or CYP2C18 or CYP2E1 or CYP2J2 or CYP19A1 or CYP1B1 or CYP2C9 or CYP2C8 or CYP1A1 or CYP1A2 or CYP4B1 or CYP3A4 or CYP3A7 or CYP2C19 or CYP2S1 or CYP4F11 or CYP4Z1 or CYP4F12 or CYP2B6 or CYP2F1 or CYP2A13 or CYP2A7 or CYP2A6. PMID 9380738.
- 2-hydroxyestradiol-17beta + SAM <-> 2-methoxyestradiol-17beta + H+ + SAH in the cytosol. catechol O-methyltransferase (2-hydroxyestradiol-17beta) (EC 2.1.1.6), encoded by COMT or LRRC51. PMID 11559542.
- estradiol-17beta + H+ + NADPH + O2 -> 2-hydroxyestradiol-17beta + H2O + NADP+ in the endoplasmic reticulum. unspecific monooxygenase (estradiol-17beta) (EC 1.14.14.1), encoded by CYP3A43 or CYP2D6 or CYP3A5 or CYP2E1 or CYP19A1 or CYP1B1 or CYP2C9 or CYP2C8 or CYP1A1 or CYP1A2 or CYP4B1 or CYP2U1 or CYP3A4 or CYP3A7 or CYP2C19 or CYP2S1 or CYP4F11 or CYP4Z1 or CYP4F12 or CYP4F8 or CYP2B6 or CYP2F1 or CYP2A13 or CYP2A7 or CYP2A6. PMID 9380738.
- estradiol-17beta + H+ + NADPH + O2 -> 4-hydroxy-17beta-estradiol + H2O + NADP+ in the cytosol. cytochrome P450 (estradiol-17beta) (EC 1.14.14.55), encoded by CYP3A4. PMID 1449532, 9380738, 9380738, 1449532, 1449532, 9380738, 9380738, 1449532.
- estradiol-17beta + H+ + NADPH + O2 -> 4-hydroxy-17beta-estradiol + H2O + NADP+ in the endoplasmic reticulum. cytochrome P450 (estradiol-17beta) (EC 1.14.14.55), encoded by CYP3A4. PMID 1449532, 9380738, 9380738, 1449532, 1449532, 9380738, 9380738, 1449532.
- estrone + H+ + NADPH + O2 -> 4-hydroxyestrone + H2O + NADP+ in the cytosol. cytochrome P450 (estrone) (EC 1.14.14.55), encoded by CYP3A4. PMID 9380738, 1449532, 9380738, 9380738, 9380738, 1449532, 1449532, 1449532.
- 4-hydroxyestrone + SAM <-> 4-methoxyestrone + H+ + SAH in the cytosol. catechol O-methyltransferase (4-hydroxyestrone) (EC 2.1.1.6), encoded by COMT or LRRC51. PMID 9380738, 11559542, 11559542, 11559542, 9380738, 11559542, 9380738, 9380738.
- estrone + H+ + NADPH + O2 -> 4-hydroxyestrone + H2O + NADP+ in the lysosome. cytochrome P450 (estrone) (EC 1.14.14.55), encoded by CYP3A4. PMID 9380738, 1449532, 9380738, 9380738, 9380738, 1449532, 1449532, 1449532.
- estrone + H+ + NADPH + O2 -> 4-hydroxyestrone + H2O + NADP+ in the endoplasmic reticulum. cytochrome P450 (estrone) (EC 1.14.14.55), encoded by CYP3A4. PMID 9380738, 1449532, 9380738, 9380738, 9380738, 1449532, 1449532, 1449532.
- estrone + H+ + NADPH + O2 -> 16alpha-hydroxyestrone + H2O + NADP+ in the cytosol. unspecific monooxygenase (estrone) (EC 1.14.14.1), encoded by CYP3A43 or CYP2D6 or CYP3A5 or CYP2E1 or CYP2J2 or CYP19A1 or CYP1B1 or CYP2C9 or CYP2C8 or CYP1A1 or CYP1A2 or CYP4B1 or CYP2U1 or CYP3A4 or CYP3A7 or CYP2C19 or CYP2S1 or CYP4F11 or CYP4F8 or CYP2B6 or CYP2F1 or CYP2A13 or CYP2A7 or CYP2A6. PMID 12038704, 10337002.
- estrone + H+ + NADPH + O2 -> 16alpha-hydroxyestrone + H2O + NADP+ in the endoplasmic reticulum. unspecific monooxygenase (estrone) (EC 1.14.14.1), encoded by CYP3A43 or CYP2D6 or CYP3A5 or CYP2C18 or CYP2E1 or CYP2J2 or CYP19A1 or CYP1B1 or CYP2C9 or CYP2C8 or CYP1A1 or CYP1A2 or CYP4B1 or CYP3A4 or CYP3A7 or CYP2C19 or CYP2S1 or CYP4F11 or CYP4Z1 or CYP2B6 or CYP2F1 or CYP2A13 or CYP2A7 or CYP2A6. PMID 12038704, 10337002.
- estrone + H+ + NADPH + O2 -> 2-hydroxyestrone + H2O + NADP+ in the cytosol. cytochrome P450 (estrone) (EC 1.14.14.55), encoded by CYP3A4. PMID 9380738, 1449532, 9380738, 1449532, 9380738, 1449532, 9380738, 1449532.
- 2-hydroxyestrone + SAM <-> 2-methoxyestrone + H+ + SAH in the cytosol. S-adenosyl-L-methionine:2-Hydroxyestrone O-methyltransferase (EC 2.1.1.6), encoded by COMT or LRRC51. PMID 11559542, 9380738, 11559542, 9380738, 9380738, 11559542, 11559542, 9380738.
- 2-hydroxy-3-methoxyestrone + H+ + SAH <-> 2-hydroxyestrone + SAM in the cytosol. catechol O-methyltransferase (2-hydroxy-3-methoxyestrone) (EC 2.1.1.6), encoded by COMT or LRRC51. PMID 9380738, 9380738, 11559542, 11559542, 9380738, 9380738, 11559542, 11559542.
- estrone + H+ + NADPH + O2 -> 2-hydroxyestrone + H2O + NADP+ in the lysosome. cytochrome P450 (estrone) (EC 1.14.14.55), encoded by CYP3A4. PMID 9380738, 1449532, 9380738, 1449532, 9380738, 1449532, 9380738, 1449532.
- estrone + H+ + NADPH + O2 -> 2-hydroxyestrone + H2O + NADP+ in the endoplasmic reticulum. cytochrome P450 (estrone) (EC 1.14.14.55), encoded by CYP3A4. PMID 9380738, 1449532, 9380738, 1449532, 9380738, 1449532, 9380738, 1449532.
- 2-hydroxyestrone + SAM <-> 2-methoxyestrone + H+ + SAH in the endoplasmic reticulum. S-adenosyl-L-methionine:2-Hydroxyestrone O-methyltransferase (EC 2.1.1.6), encoded by COMT or LRRC51. PMID 11559542, 9380738, 11559542, 9380738, 9380738, 11559542, 11559542, 9380738.
- 4-hydroxyestrone-2-S-glutathione <-> estrone-3,4-quinone + GSH in the cytosol. glutathione transferase (4-hydroxyestrone-2-S-glutathione) (EC 2.5.1.18), encoded by MGST1 or GSTO2 or GSTP1 or MGST2 or GSTZ1 or GSTT2B or GSTM1 or GSTM5 or GSTM3 or MGST3 or GSTO1 or HPGDS or GSTM4 or GSTA4 or GSTA3 or GSTA5 or GSTK1 or GSTM2 or GSTA1 or GSTA2. PMID 9380738, 12119004, 12119004, 12119004, 9380738, 12119004, 9380738, 9380738.
- 17beta-estradiol-3,4-quinone + GSH <-> 4-hydroxy-17beta-estradiol-2-S-glutathione in the cytosol. glutathione transferase (17beta-estradiol-3,4-quinone) (EC 2.5.1.18), encoded by MGST1 or GSTO2 or GSTP1 or MGST2 or GSTZ1 or GSTT2B or GSTM1 or GSTM5 or GSTM3 or MGST3 or GSTO1 or HPGDS or GSTM4 or GSTA4 or GSTA3 or GSTA5 or GSTK1 or GSTM2 or GSTA1 or GSTA2. PMID 12119004, 9380738, 9380738, 12119004, 9380738, 12119004, 9380738, 12119004.
- 17beta-estradiol-2,3-quinone + GSH <-> 2-hydroxy-17beta-estradiol-4-S-glutathione in the cytosol. glutathione transferase (17beta-estradiol-2,3-quinone) (EC 2.5.1.18), encoded by MGST1 or GSTO2 or GSTP1 or MGST2 or GSTZ1 or GSTT2B or GSTM1 or GSTM5 or GSTM3 or MGST3 or GSTO1 or HPGDS or GSTM4 or GSTA4 or GSTA3 or GSTA5 or GSTK1 or GSTM2 or GSTA1 or GSTA2. PMID 9705753.
- 17beta-estradiol-2,3-quinone + GSH <-> 2-hydroxy-17beta-estradiol-1-S-glutathione in the cytosol. glutathione transferase (17beta-estradiol-2,3-quinone) (EC 2.5.1.18), encoded by MGST1 or GSTO2 or GSTP1 or MGST2 or GSTZ1 or GSTT2B or GSTM1 or GSTM5 or GSTM3 or MGST3 or GSTO1 or HPGDS or GSTM4 or GSTA4 or GSTA3 or GSTA5 or GSTK1 or GSTM2 or GSTA1 or GSTA2. PMID 9380738.
- 4-hydroxyestrone-2-S-glutathione <-> estrone-3,4-quinone + GSH in the mitochondria. glutathione transferase (4-hydroxyestrone-2-S-glutathione) (EC 2.5.1.18), encoded by MGST1 or GSTO2 or GSTP1 or MGST2 or GSTZ1 or GSTT2B or GSTM1 or GSTM5 or GSTM3 or MGST3 or GSTO1 or HPGDS or GSTM4 or GSTA4 or GSTA3 or GSTA5 or GSTK1 or GSTM2 or GSTA1 or GSTA2. PMID 9380738, 12119004, 12119004, 12119004, 9380738, 12119004, 9380738, 9380738.
- 17beta-estradiol-3,4-quinone + GSH <-> 4-hydroxy-17beta-estradiol-2-S-glutathione in the mitochondria. glutathione transferase (17beta-estradiol-3,4-quinone) (EC 2.5.1.18), encoded by MGST1 or GSTO2 or GSTP1 or MGST2 or GSTZ1 or GSTT2B or GSTM1 or GSTM5 or GSTM3 or MGST3 or GSTO1 or HPGDS or GSTM4 or GSTA4 or GSTA3 or GSTA5 or GSTK1 or GSTM2 or GSTA1 or GSTA2. PMID 12119004, 9380738, 9380738, 12119004, 9380738, 12119004, 9380738, 12119004.
- 17beta-estradiol-2,3-quinone + GSH <-> 2-hydroxy-17beta-estradiol-4-S-glutathione in the mitochondria. glutathione transferase (17beta-estradiol-2,3-quinone) (EC 2.5.1.18), encoded by MGST1 or GSTO2 or GSTP1 or MGST2 or GSTZ1 or GSTT2B or GSTM1 or GSTM5 or GSTM3 or MGST3 or GSTO1 or HPGDS or GSTM4 or GSTA4 or GSTA3 or GSTA5 or GSTK1 or GSTM2 or GSTA1 or GSTA2. PMID 9705753.
- 17beta-estradiol-2,3-quinone + GSH <-> 2-hydroxy-17beta-estradiol-1-S-glutathione in the mitochondria. glutathione transferase (17beta-estradiol-2,3-quinone) (EC 2.5.1.18), encoded by MGST1 or GSTO2 or GSTP1 or MGST2 or GSTZ1 or GSTT2B or GSTM1 or GSTM5 or GSTM3 or MGST3 or GSTO1 or HPGDS or GSTM4 or GSTA4 or GSTA3 or GSTA5 or GSTK1 or GSTM2 or GSTA1 or GSTA2. PMID 9380738.
- 4-hydroxyestrone-2-S-glutathione <-> estrone-3,4-quinone + GSH in the endoplasmic reticulum. glutathione transferase (4-hydroxyestrone-2-S-glutathione) (EC 2.5.1.18), encoded by MGST1 or GSTO2 or GSTP1 or MGST2 or GSTZ1 or GSTT2B or GSTM1 or GSTM5 or GSTM3 or MGST3 or GSTO1 or HPGDS or GSTM4 or GSTA4 or GSTA3 or GSTA5 or GSTK1 or GSTM2 or GSTA1 or GSTA2. PMID 9380738, 12119004, 12119004, 12119004, 9380738, 12119004, 9380738, 9380738.
- 17beta-estradiol-3,4-quinone + GSH <-> 4-hydroxy-17beta-estradiol-2-S-glutathione in the endoplasmic reticulum. glutathione transferase (17beta-estradiol-3,4-quinone) (EC 2.5.1.18), encoded by MGST1 or GSTO2 or GSTP1 or MGST2 or GSTZ1 or GSTT2B or GSTM1 or GSTM5 or GSTM3 or MGST3 or GSTO1 or HPGDS or GSTM4 or GSTA4 or GSTA3 or GSTA5 or GSTK1 or GSTM2 or GSTA1 or GSTA2. PMID 12119004, 9380738, 9380738, 12119004, 9380738, 12119004, 9380738, 12119004.
- 17beta-estradiol-2,3-quinone + GSH <-> 2-hydroxy-17beta-estradiol-4-S-glutathione in the endoplasmic reticulum. glutathione transferase (17beta-estradiol-2,3-quinone) (EC 2.5.1.18), encoded by MGST1 or GSTO2 or GSTP1 or MGST2 or GSTZ1 or GSTT2B or GSTM1 or GSTM5 or GSTM3 or MGST3 or GSTO1 or HPGDS or GSTM4 or GSTA4 or GSTA3 or GSTA5 or GSTK1 or GSTM2 or GSTA1 or GSTA2. PMID 9705753.
- 17beta-estradiol-2,3-quinone + GSH <-> 2-hydroxy-17beta-estradiol-1-S-glutathione in the endoplasmic reticulum. glutathione transferase (17beta-estradiol-2,3-quinone) (EC 2.5.1.18), encoded by MGST1 or GSTO2 or GSTP1 or MGST2 or GSTZ1 or GSTT2B or GSTM1 or GSTM5 or GSTM3 or MGST3 or GSTO1 or HPGDS or GSTM4 or GSTA4 or GSTA3 or GSTA5 or GSTK1 or GSTM2 or GSTA1 or GSTA2. PMID 9380738.
- 4-hydroxyestrone-2-S-glutathione <-> estrone-3,4-quinone + GSH in the peroxisome. glutathione transferase (4-hydroxyestrone-2-S-glutathione) (EC 2.5.1.18), encoded by MGST1 or GSTO2 or GSTP1 or MGST2 or GSTZ1 or GSTT2B or GSTM1 or GSTM5 or GSTM3 or MGST3 or GSTO1 or HPGDS or GSTM4 or GSTA4 or GSTA3 or GSTA5 or GSTK1 or GSTM2 or GSTA1 or GSTA2. PMID 9380738, 12119004, 12119004, 12119004, 9380738, 12119004, 9380738, 9380738.
- 17beta-estradiol-3,4-quinone + GSH <-> 4-hydroxy-17beta-estradiol-2-S-glutathione in the peroxisome. glutathione transferase (17beta-estradiol-3,4-quinone) (EC 2.5.1.18), encoded by MGST1 or GSTO2 or GSTP1 or MGST2 or GSTZ1 or GSTT2B or GSTM1 or GSTM5 or GSTM3 or MGST3 or GSTO1 or HPGDS or GSTM4 or GSTA4 or GSTA3 or GSTA5 or GSTK1 or GSTM2 or GSTA1 or GSTA2. PMID 12119004, 9380738, 9380738, 12119004, 9380738, 12119004, 9380738, 12119004.
- 17beta-estradiol-2,3-quinone + GSH <-> 2-hydroxy-17beta-estradiol-4-S-glutathione in the peroxisome. glutathione transferase (17beta-estradiol-2,3-quinone) (EC 2.5.1.18), encoded by MGST1 or GSTO2 or GSTP1 or MGST2 or GSTZ1 or GSTT2B or GSTM1 or GSTM5 or GSTM3 or MGST3 or GSTO1 or HPGDS or GSTM4 or GSTA4 or GSTA3 or GSTA5 or GSTK1 or GSTM2 or GSTA1 or GSTA2. PMID 9705753.
- 17beta-estradiol-2,3-quinone + GSH <-> 2-hydroxy-17beta-estradiol-1-S-glutathione in the peroxisome. glutathione transferase (17beta-estradiol-2,3-quinone) (EC 2.5.1.18), encoded by MGST1 or GSTO2 or GSTP1 or MGST2 or GSTZ1 or GSTT2B or GSTM1 or GSTM5 or GSTM3 or MGST3 or GSTO1 or HPGDS or GSTM4 or GSTA4 or GSTA3 or GSTA5 or GSTK1 or GSTM2 or GSTA1 or GSTA2. PMID 9380738.
- androstenediol + H+ + NAD+ <-> 5-alpha-dihydrotestosterone + NADH in the mitochondria. 3Beta-Hydroxy-Delta5-Steroid Dehydrogenase (EC 1.1.1.145), encoded by HSD3B1 or HSD3B2. PMID 10487690, 11134149.
- 5-alpha-dihydrotestosterone + H+ + sulfate <-> 5alpha-dihydrotestosterone-sulfate + H2O in the lysosome. Steryl-Sulfatase (EC 3.1.6.2), encoded by STS. PMID 11886493.
- 5-alpha-dihydrotestosterone + H+ + sulfate <-> 5alpha-dihydrotestosterone-sulfate + H2O in the endoplasmic reticulum. Steryl-Sulfatase (EC 3.1.6.2), encoded by STS. PMID 11886493.
- androsterone + H+ + sulfate <-> androsterone sulfate + H2O in the lysosome. Steryl-Sulfatase (EC 3.1.6.2), encoded by STS. PMID 2969800.
- androsterone + H+ + sulfate <-> androsterone sulfate + H2O in the endoplasmic reticulum. Steryl-Sulfatase (EC 3.1.6.2), encoded by STS. PMID 2969800.

Genes: CYP17A1, SULT2B1, HSD3B1, HSD3B2, AKR1C4, STS, CYP3A43, CYP2D6, CYP3A5, CYP2C18, CYP2E1, CYP2J2, CYP19A1, CYP1B1, CYP2C9, CYP2C8, CYP1A1, CYP1A2, CYP4B1, CYP3A4, CYP3A7, CYP2C19, CYP2S1, CYP4F11, CYP4Z1, CYP4F12, CYP2B6, CYP2F1, CYP2A13, CYP2A7, CYP2A6, CYP2U1, CYP4F8, COMT, LRRC51, MGST1, GSTO2, GSTP1, MGST2, GSTZ1, GSTT2B, GSTM1, GSTM5, GSTM3, MGST3, GSTO1, HPGDS, GSTM4, GSTA4, GSTA3, GSTA5, GSTK1, GSTM2, GSTA1, GSTA2

Subsystem: ANDROGEN AND ESTROGEN SYNTHESIS AND METABOLISM